A KEGG organism pathway
Organism: Alistipes communis (Prokaryotes > Bacteria > Bacteroidota > Alistipes) (part 5 of 5)
Projected from a reference pathway through KEGG orthologs, so not all of it need apply to this organism.

## Further reactions
- dTTP <=> dTMP. dTTP + H2O <=> dTMP + Diphosphate (R11323, EC 3.6.1.-). Catalysed by nucleoside triphosphate pyrophosphatase: A5CBH24_13360.
- Thymidine <=> dTMP. dTMP + H2O <=> Thymidine + Orthophosphate (R01569, EC 3.1.3.5). Catalysed by 5'/3'-nucleotidase: surE; 5'-nucleotidase / UDP-sugar diphosphatase: A5CBH24_15500.
- Biotin <=> Biotinyl-5'-AMP. ATP + Biotin <=> Diphosphate + Biotinyl-5'-AMP (R01074, EC 6.3.4.15). Catalysed by BirA family transcriptional regulator, biotin operon repressor / biotin---[acetyl-CoA-carboxylase] ligase: A5CBH24_16290.
- Biotinyl-5'-AMP <=> Holo-[carboxylase]. Biotinyl-5'-AMP + Apo-[carboxylase] <=> AMP + Holo-[carboxylase] (R05145, EC 6.3.4.15). Catalysed by BirA family transcriptional regulator, biotin operon repressor / biotin---[acetyl-CoA-carboxylase] ligase: A5CBH24_16290.
- Starch <=> Dextrin. Starch <=> Dextrin + Maltose (R02112, EC 3.2.1.1). Catalysed by alpha-amylase: A5CBH24_13490.
- Maltodextrin <=> Maltose. Maltodextrin + H2O <=> Maltose (R11262, EC 3.2.1.1). Catalysed by alpha-amylase: A5CBH24_13490.
- Maltose <=> D-Glucose. Maltose + H2O <=> 2 D-Glucose (R00028, EC 3.2.1.20). Catalysed by alpha-glucosidase: A5CBH24_10300, A5CBH24_19360.
- Maltose <=> D-Glucose. Amylose + n D-Glucose <=> n Maltose (R05196, EC 2.4.1.25). Catalysed by 4-alpha-glucanotransferase: A5CBH24_22850.
- S-Adenosyl-L-homocysteine <=> S-Inosyl-L-homocysteine. S-Adenosyl-L-homocysteine + H2O <=> S-Inosyl-L-homocysteine + Ammonia (R00193, EC 3.5.4.28). Catalysed by 5-methylthioadenosine/S-adenosylhomocysteine deaminase: mtaD.
- Tetrahydrobiopterin <=> 7,8-Dihydrobiopterin. Tetrahydrobiopterin + NADP+ <=> 7,8-Dihydrobiopterin + NADPH + H+ (R11765, EC 1.5.1.3). Catalysed by dihydrofolate reductase: dfrA.
- O-Acetyl-L-serine <=> S-Sulfo-L-cysteine. O-Acetyl-L-serine + Thiosulfate <=> S-Sulfo-L-cysteine + Acetate (R03132, EC 2.5.1.144). Catalysed by S-sulfo-L-cysteine synthase (O-acetyl-L-serine-dependent): cysM (A5CBH24_06840).
- Naringenin 7-O-beta-D-glucoside <=> Naringin. Naringin + H2O <=> Naringenin 7-O-beta-D-glucoside + beta-L-Rhamnose (R13064, EC 3.2.1.40). Catalysed by alpha-L-rhamnosidase: A5CBH24_03610, A5CBH24_15530.
- Naringenin <=> Naringenin 7-O-beta-D-glucoside. Naringenin 7-O-beta-D-glucoside + H2O <=> Naringenin + beta-D-Glucose (R13081, EC 3.2.1.21). Catalysed by beta-glucosidase: A5CBH24_04080, A5CBH24_14570, A5CBH24_15400, A5CBH24_25360.
- (S)-4-Hydroxymandelonitrile <=> Dhurrin. Dhurrin + H2O <=> (S)-4-Hydroxymandelonitrile + beta-D-Glucose (R10035, EC 3.2.1.21). Catalysed by beta-glucosidase: A5CBH24_04080, A5CBH24_14570, A5CBH24_15400, A5CBH24_25360.
- Reduced FMN <=> FMN. Reduced FMN + NADP+ <=> FMN + NADPH + H+ (R05706, EC 1.5.1.38). Catalysed by FMN reductase (NADPH): A5CBH24_08570.
- Reduced FMN <=> Prenylated FMNH2. Dimethylallyl phosphate + Reduced FMN <=> Prenylated FMNH2 + Orthophosphate (R11225, EC 2.5.1.129). Catalysed by flavin prenyltransferase: A5CBH24_16350.
- L-Ribulose 5-phosphate <=> L-Ribulose. ATP + L-Ribulose <=> ADP + L-Ribulose 5-phosphate (R02439, EC 2.7.1.16). Catalysed by L-ribulokinase: araB.
- Propanoate <=> Propanoyl phosphate. ATP + Propanoate <=> ADP + Propanoyl phosphate (R01353, EC 2.7.2.1). Catalysed by acetate kinase: ackA.
- D-Tagatose 6-phosphate <=> D-Tagatose 1,6-bisphosphate. D-Tagatose 6-phosphate + ATP <=> D-Tagatose 1,6-bisphosphate + ADP (R03236, EC 2.7.1.11). Catalysed by 6-phosphofructokinase 1: pfkA2; ATP-dependent phosphofructokinase / diphosphate-dependent phosphofructokinase: pfp.
- D-Tagatose 1,6-bisphosphate <=> D-Glyceraldehyde 3-phosphate. D-Tagatose 1,6-bisphosphate <=> Glycerone phosphate + D-Glyceraldehyde 3-phosphate (R01069, EC 4.1.2.40). Catalysed by tagatose 1,6-diphosphate aldolase GatY/KbaY: A5CBH24_16070; D-tagatose-1,6-bisphosphate aldolase subunit GatZ/KbaZ: A5CBH24_16080.
- D-Tagatose 6-phosphate <=> D-Tagatose 1,6-bisphosphate. CTP + D-Tagatose 6-phosphate <=> CDP + D-Tagatose 1,6-bisphosphate (R03237, EC 2.7.1.11). Catalysed by 6-phosphofructokinase 1: pfkA2.
- D-Tagatose 6-phosphate <=> D-Tagatose 1,6-bisphosphate. UTP + D-Tagatose 6-phosphate <=> UDP + D-Tagatose 1,6-bisphosphate (R03238, EC 2.7.1.11). Catalysed by 6-phosphofructokinase 1: pfkA2.
- D-Tagatose 6-phosphate <=> D-Tagatose 1,6-bisphosphate. ITP + D-Tagatose 6-phosphate <=> IDP + D-Tagatose 1,6-bisphosphate (R03239, EC 2.7.1.11). Catalysed by 6-phosphofructokinase 1: pfkA2.
- 4-Aminobutyraldehyde <=> 4-Aminobutanoate. 4-Aminobutyraldehyde + NADP+ + H2O <=> 4-Aminobutanoate + NADPH + H+ (R01986, EC 1.2.1.3). Catalysed by aldehyde dehydrogenase (NAD+): A5CBH24_24920.
- 4-Aminobutyraldehyde <=> 4-Aminobutanoate. 4-Aminobutyraldehyde + NAD+ + H2O <=> 4-Aminobutanoate + NADH + H+ (R02549, EC 1.2.1.3). Catalysed by aldehyde dehydrogenase (NAD+): A5CBH24_24920.
- Putrescine <=> N-Acetylputrescine. Acetyl-CoA + Putrescine <=> CoA + N-Acetylputrescine (R01154, EC 2.3.1.57). Catalysed by diamine N-acetyltransferase: A5CBH24_19620.
- Carboxyspermidine <=> Spermidine. Carboxyspermidine <=> Spermidine + CO2 (R09081, EC 4.1.1.96). Catalysed by carboxynorspermidine decarboxylase: A5CBH24_22930.
- Agmatine <=> N1-[(S)-3-amino-3-carboxypropyl]agmatine. N1-[(S)-3-amino-3-carboxypropyl]agmatine + NADP+ + H2O <=> Agmatine + L-Aspartate 4-semialdehyde + NADPH + H+ (R13291, EC 1.5.1.55). Catalysed by carboxyaminopropylagmatine dehydrogenase: A5CBH24_22510.
- 3'-Phosphoadenylyl sulfate <=> Adenylyl sulfate. 3'-Phosphoadenylyl sulfate + H2O <=> Adenylyl sulfate + Orthophosphate (R00508, EC 3.1.3.7). Catalysed by 3'(2'), 5'-bisphosphate nucleotidase: A5CBH24_02510; bifunctional oligoribonuclease and PAP phosphatase NrnA: fjo19 (A5CBH24_13610).
- D-Galactose <=> D-Tagatose (R13545, EC 5.3.1.4). Catalysed by L-arabinose isomerase: A5CBH24_16770.
- Lactose <=> alpha-D-Glucose + D-Galactose. Lactose + H2O <=> alpha-D-Glucose + D-Galactose (R01678, EC 3.2.1.23). Catalysed by beta-galactosidase: A5CBH24_04300, A5CBH24_05940, A5CBH24_06280, A5CBH24_11400, A5CBH24_13720, A5CBH24_19660, A5CBH24_25340.
- Raffinose <=> Sucrose. Raffinose + H2O <=> D-Galactose + Sucrose (R01103, EC 3.2.1.22). Catalysed by alpha-galactosidase: A5CBH24_02150, A5CBH24_13040.
- Melibiose <=> D-Glucose. Melibiose + H2O <=> D-Galactose + D-Glucose (R01101, EC 3.2.1.22). Catalysed by alpha-galactosidase: A5CBH24_02150, A5CBH24_13040.
- D-Gal alpha 1->6D-Gal alpha 1->6D-Glucose <=> D-Galactose. D-Gal alpha 1->6D-Gal alpha 1->6D-Glucose + H2O <=> D-Galactose + Melibiose (R05549, EC 3.2.1.22). Catalysed by alpha-galactosidase: A5CBH24_02150, A5CBH24_13040.
- Raffinose <=> Stachyose. Stachyose + H2O <=> Raffinose + D-Galactose (R03634, EC 3.2.1.22). Catalysed by alpha-galactosidase: A5CBH24_02150, A5CBH24_13040.
- sn-Glycerol 3-phosphate <=> Glycerone phosphate. sn-Glycerol 3-phosphate + NAD+ <=> Glycerone phosphate + NADH + H+ (R00842, EC 1.1.1.94). Catalysed by glycerol-3-phosphate dehydrogenase (NAD(P)+): A5CBH24_22830.
- sn-Glycerol 3-phosphate <=> Glycerone phosphate. sn-Glycerol 3-phosphate + NADP+ <=> Glycerone phosphate + NADPH + H+ (R00844, EC 1.1.1.94). Catalysed by glycerol-3-phosphate dehydrogenase (NAD(P)+): A5CBH24_22830.
- sn-Glycerol 3-phosphate <=> Glycerol. ATP + Glycerol <=> ADP + sn-Glycerol 3-phosphate (R00847, EC 2.7.1.30). Catalysed by glycerol kinase: glpK (A5CBH24_24010).
- sn-Glycerol 3-phosphate <=> Glycerone phosphate. sn-Glycerol 3-phosphate + FAD <=> Glycerone phosphate + FADH2 (R00848, EC 1.1.5.3). Catalysed by glycerol-3-phosphate dehydrogenase: glpA (A5CBH24_16830); glycerol-3-phosphate dehydrogenase subunit B: glpB (A5CBH24_16840); glycerol-3-phosphate dehydrogenase subunit C: glpC (A5CBH24_16850).
- sn-Glycerol 3-phosphate <=> 1-Acyl-sn-glycerol 3-phosphate. Acyl phosphate + sn-Glycerol 3-phosphate <=> 1-Acyl-sn-glycerol 3-phosphate + Orthophosphate (R12241, EC 2.3.1.275). Catalysed by acyl phosphate:glycerol-3-phosphate acyltransferase: plsY (A5CBH24_19740), A5CBH24_25510.
- 1,2-Diacyl-sn-glycerol <=> Phosphatidate. ATP + 1,2-Diacyl-sn-glycerol <=> ADP + Phosphatidate (R02240, EC 2.7.1.107). Catalysed by diacylglycerol kinase (ATP): A5CBH24_07990.
- N-Acetyl-D-glucosamine 6-phosphate <=> N-Acetylmuramic acid 6-phosphate. (R)-Lactate + N-Acetyl-D-glucosamine 6-phosphate <=> N-Acetylmuramic acid 6-phosphate + H2O (R08555, EC 4.2.1.126). Catalysed by N-acetylmuramic acid 6-phosphate etherase: murQ (A5CBH24_17470).
- Ethylene glycol <=> Glycolaldehyde. Ethylene glycol + NAD+ <=> Glycolaldehyde + NADH + H+ (R01781, EC 1.1.1.77). Catalysed by lactaldehyde reductase: A5CBH24_07160.
- Taurocholate <=> Cholic acid. Taurocholate + H2O <=> Cholic acid + Taurine (R02797, EC 3.5.1.24). Catalysed by choloylglycine hydrolase: A5CBH24_17950.
- Glycocholate <=> Cholic acid. Glycocholate + H2O <=> Cholic acid + Glycine (R05835, EC 3.5.1.24). Catalysed by choloylglycine hydrolase: A5CBH24_17950.
- Lactosylceramide <=> Globotriaosylceramide. H2O + Globotriaosylceramide <=> D-Galactose + Lactosylceramide (R05961, EC 3.2.1.22). Catalysed by alpha-galactosidase: A5CBH24_02150, A5CBH24_13040.
- Globotriaosylceramide <=> Globoside. H2O + Globoside <=> N-Acetyl-D-galactosamine + Globotriaosylceramide (R05963, EC 3.2.1.52). Catalysed by hexosaminidase: A5CBH24_04260, A5CBH24_09800, A5CBH24_23940, A5CBH24_25400.
- GM3 <=> GM2. GM2 + H2O <=> GM3 + N-Acetyl-D-galactosamine (R06004, EC 3.2.1.52). Catalysed by hexosaminidase: A5CBH24_04260, A5CBH24_09800, A5CBH24_23940, A5CBH24_25400.
- Cardiolipin <=> Phosphatidylglycerol. 2 Phosphatidylglycerol <=> Cardiolipin + Glycerol (R07390, EC 2.7.8.-). Catalysed by cardiolipin synthase A/B: ywiE (A5CBH24_16520).
- D-Glucose 6-phosphate <=> D-Glucose. ATP + D-Glucose <=> ADP + D-Glucose 6-phosphate (R00299, EC 2.7.1.2). Catalysed by glucokinase: A5CBH24_11410, A5CBH24_20420, A5CBH24_22860.
- D-Glucose 6-phosphate <=> D-Fructose 6-phosphate (R00771, EC 5.3.1.9). Catalysed by glucose-6-phosphate isomerase: pgi.
- Lactosylceramide <=> Glucosylceramide. Lactosylceramide + H2O <=> Glucosylceramide + D-Galactose (R03355, EC 3.2.1.23). Catalysed by beta-galactosidase: A5CBH24_04300, A5CBH24_05940, A5CBH24_06280, A5CBH24_11400, A5CBH24_13720, A5CBH24_19660, A5CBH24_25340.
- Lactosylceramide sulfate <=> Gangliotriaosylceramide-II3 sulfate. Gangliotriaosylceramide-II3 sulfate + H2O <=> Lactosylceramide sulfate + N-Acetyl-D-galactosamine (R12963, EC 3.2.1.52). Catalysed by hexosaminidase: A5CBH24_04260, A5CBH24_09800, A5CBH24_23940, A5CBH24_25400.
- Cys-Gly <=> Glycine + L-Cysteine. Cys-Gly + H2O <=> L-Cysteine + Glycine (R00899, EC 3.4.13.-). Catalysed by dipeptidase D: pepD (A5CBH24_19860), A5CBH24_25160.
- R-S-Cysteinylglycine <=> S-Substituted L-cysteine. R-S-Cysteinylglycine + H2O <=> S-Substituted L-cysteine + Glycine (R04951, EC 3.4.13.-). Catalysed by dipeptidase D: pepD, A5CBH24_25160.
- Nitroalkane <=> Nitrite. Ethylnitronate + Oxygen + Reduced FMN <=> Acetaldehyde + Nitrite + FMN + H2O (R00025, EC 1.13.12.16). Catalysed by nitronate monooxygenase: A5CBH24_01770.
- L-Asparagine <=> L-Aspartate. L-Asparagine + H2O <=> L-Aspartate + Ammonia (R00485, EC 3.5.1.1). Catalysed by L-asparaginase: A5CBH24_10900.
- L-Asparagine <=> L-Aspartate. ATP + L-Aspartate + L-Glutamine + H2O <=> AMP + Diphosphate + L-Asparagine + L-Glutamate (R00578, EC 6.3.5.4). Catalysed by asparagine synthase (glutamine-hydrolysing): A5CBH24_18130.
- ITP <=> IMP. ITP + H2O <=> IMP + Diphosphate (R00720, EC 3.6.1.66). Catalysed by XTP/dITP diphosphohydrolase: A5CBH24_11230.
- D-Sorbitol <=> D-Fructose. D-Sorbitol + NAD+ <=> D-Fructose + NADH + H+ (R00875, EC 1.1.1.14). Catalysed by L-iditol 2-dehydrogenase: yjmD, A5CBH24_16090.
- Dolichyl phosphate D-mannose <=> GDP-mannose + Dolichyl phosphate. GDP-mannose + Dolichyl phosphate <=> GDP + Dolichyl phosphate D-mannose (R01009, EC 2.4.1.83). Catalysed by dolichol-phosphate mannosyltransferase: A5CBH24_20070.
- D-Ribose <=> D-Ribose 5-phosphate. ATP + D-Ribose <=> ADP + D-Ribose 5-phosphate (R01051, EC 2.7.1.15). Catalysed by ribokinase: rbsK_1 (A5CBH24_07590), rbsK_2 (A5CBH24_16660).
- Butanoylphosphate <=> Butanoyl-CoA. Butanoyl-CoA + Orthophosphate <=> CoA + Butanoylphosphate (R01174, EC 2.3.1.19). Catalysed by phosphate butyryltransferase: ptb (A5CBH24_02210).
- 2-Oxosuccinamate <=> Oxaloacetate. 2-Oxosuccinamate + H2O <=> Oxaloacetate + Ammonia (R00348, EC 3.5.1.3). Catalysed by omega-amidase: A5CBH24_21250.
- Acyl-[acyl-carrier protein] <=> trans-2,3-Dehydroacyl-[acyl-carrier protein]. Acyl-[acyl-carrier protein] + NADP+ <=> trans-2,3-Dehydroacyl-[acyl-carrier protein] + NADPH + H+ (R01404, EC 1.3.1.10). Catalysed by enoyl-[acyl-carrier protein] reductase I: A5CBH24_11320.
- Cob(I)alamin <=> Cobamide coenzyme. ATP + Cob(I)alamin <=> Triphosphate + Cobamide coenzyme (R01492, EC 2.5.1.17). Catalysed by cob(I)alamin adenosyltransferase: A5CBH24_21170.
- Deoxycytidine <=> dCMP. dCMP + H2O <=> Deoxycytidine + Orthophosphate (R01664, EC 3.1.3.5). Catalysed by 5'/3'-nucleotidase: surE; 5'-nucleotidase / UDP-sugar diphosphatase: A5CBH24_15500.
- Deoxycytidine <=> dCMP. ATP + Deoxycytidine <=> ADP + dCMP (R01666, EC 2.7.1.74). Catalysed by deoxyadenosine/deoxycytidine kinase: A5CBH24_02430.
- Butanoylphosphate <=> Butanoic acid. ATP + Butanoic acid <=> ADP + Butanoylphosphate (R01688, EC 2.7.2.7). Catalysed by butyrate kinase: buk (A5CBH24_02220).
- (R)-S-Lactoylglutathione <=> (R)-Lactate. (R)-S-Lactoylglutathione + H2O <=> Glutathione + (R)-Lactate (R01736, EC 3.1.2.6). Catalysed by hydroxyacylglutathione hydrolase: A5CBH24_13430.
- Imidazole-4-acetaldehyde <=> Imidazole-4-acetate. Imidazole-4-acetaldehyde + NAD+ + H2O <=> Imidazole-4-acetate + NADH + H+ (R04065, EC 1.2.1.3). Catalysed by aldehyde dehydrogenase (NAD+): A5CBH24_24920.
- D-Mannitol 1-phosphate <=> D-Fructose 6-phosphate. D-Mannitol 1-phosphate + NAD+ <=> D-Fructose 6-phosphate + NADH + H+ (R00758, EC 1.1.1.17). Catalysed by mannitol-1-phosphate 5-dehydrogenase: mtlD_1 (A5CBH24_00320), mtlD_2 (A5CBH24_06570).
- Propane-1,2-diol <=> (S)-Lactaldehyde. Propane-1,2-diol + NAD+ <=> (S)-Lactaldehyde + NADH + H+ (R02257, EC 1.1.1.77). Catalysed by lactaldehyde reductase: A5CBH24_07160.
- Nicotinamide-beta-riboside <=> Nicotinamide. Nicotinamide-beta-riboside + Orthophosphate <=> Nicotinamide + alpha-D-Ribose 1-phosphate (R02294, EC 2.4.2.1). Catalysed by purine-nucleoside phosphorylase: A5CBH24_26420.
- Nicotinamide-beta-riboside <=> Nicotinamide D-ribonucleotide. Nicotinamide D-ribonucleotide + H2O <=> Nicotinamide-beta-riboside + Orthophosphate (R02323, EC 3.1.3.5). Catalysed by 5'/3'-nucleotidase: surE; 5'-nucleotidase / UDP-sugar diphosphatase: A5CBH24_15500.
- Nicotinamide D-ribonucleotide <=> NAD+. ATP + Nicotinamide D-ribonucleotide <=> Diphosphate + NAD+ (R00137, EC 2.7.7.18). Catalysed by nicotinate-nucleotide adenylyltransferase: A5CBH24_24530.
- L-Rhamnose <=> L-Rhamnulose (R02437, EC 5.3.1.14). Catalysed by L-rhamnose isomerase: rhaA (A5CBH24_07170).
- L-Rhamnulose <=> L-Rhamnulose 1-phosphate. ATP + L-Rhamnulose <=> ADP + L-Rhamnulose 1-phosphate (R03014, EC 2.7.1.5). Catalysed by rhamnulokinase: rhaB.
- L-Rhamnulose 1-phosphate <=> Glycerone phosphate. L-Rhamnulose 1-phosphate <=> Glycerone phosphate + (S)-Lactaldehyde (R02263, EC 4.1.2.19). Catalysed by rhamnulose-1-phosphate aldolase: rhaD.
- Deoxycytidine <=> Deoxyuridine. Deoxycytidine + H2O <=> Deoxyuridine + Ammonia (R02485, EC 3.5.4.5). Catalysed by cytidine deaminase: A5CBH24_11690.
- Deoxyuridine <=> dUMP. ATP + Deoxyuridine <=> ADP + dUMP (R02099, EC 2.7.1.21). Catalysed by thymidine kinase: tdk.
- Deoxyuridine <=> dUMP. dUMP + H2O <=> Deoxyuridine + Orthophosphate (R02102, EC 3.1.3.5). Catalysed by 5'/3'-nucleotidase: surE; 5'-nucleotidase / UDP-sugar diphosphatase: A5CBH24_15500.
- Deoxyuridine <=> Uracil. Deoxyuridine + Orthophosphate <=> Uracil + 2-Deoxy-D-ribose 1-phosphate (R02484, EC 2.4.2.3, 2.4.2.1). Catalysed by uridine phosphorylase: A5CBH24_23510; purine-nucleoside phosphorylase: A5CBH24_26420.
- (R)-S-Lactoylglutathione <=> Methylglyoxal. (R)-S-Lactoylglutathione <=> Glutathione + Methylglyoxal (R02530, EC 4.4.1.5). Catalysed by lactoylglutathione lyase: A5CBH24_08430, A5CBH24_24340.
- Mannitol <=> D-Mannitol 1-phosphate. Protein N(pi)-phospho-L-histidine + Mannitol <=> Protein histidine + D-Mannitol 1-phosphate (R02704, EC 2.7.1.197). Catalysed by mannitol PTS system EIICBA or EIICB component: A5CBH24_00360.
- beta-D-Fructose 6-phosphate <=> alpha-D-Glucose 6-phosphate. alpha-D-Glucose 6-phosphate <=> beta-D-Fructose 6-phosphate (R02740, EC 5.3.1.9). Catalysed by glucose-6-phosphate isomerase: pgi.
- 2-Deoxy-D-ribose 5-phosphate <=> D-Glyceraldehyde 3-phosphate. 2-Deoxy-D-ribose 5-phosphate <=> D-Glyceraldehyde 3-phosphate + Acetaldehyde (R01066, EC 4.1.2.4). Catalysed by deoxyribose-phosphate aldolase: A5CBH24_07940.
- 2-Deoxy-D-ribose 5-phosphate <=> Deoxyribose. 2-Deoxy-D-ribose 5-phosphate + ADP <=> Deoxyribose + ATP (R02750, EC 2.7.1.15). Catalysed by ribokinase: rbsK_1, rbsK_2.
- 3-Oxoacyl-[acyl-carrier protein] <=> (3R)-3-Hydroxyacyl-[acyl-carrier protein]. (3R)-3-Hydroxyacyl-[acyl-carrier protein] + NADP+ <=> 3-Oxoacyl-[acyl-carrier protein] + NADPH + H+ (R02767, EC 1.1.1.100). Catalysed by 3-oxoacyl-[acyl-carrier protein] reductase: A5CBH24_23450.
- (3R)-3-Hydroxyacyl-[acyl-carrier protein] <=> trans-2,3-Dehydroacyl-[acyl-carrier protein]. (3R)-3-Hydroxyacyl-[acyl-carrier protein] <=> trans-2,3-Dehydroacyl-[acyl-carrier protein] + H2O (R10208, EC 4.2.1.59). Catalysed by UDP-3-O-[3-hydroxymyristoyl] N-acetylglucosamine deacetylase / 3-hydroxyacyl-[acyl-carrier-protein] dehydratase: A5CBH24_17610.
- UDP-N-acetylmuramoyl-L-alanine <=> UDP-N-acetylmuramoyl-L-alanyl-D-glutamate. ATP + UDP-N-acetylmuramoyl-L-alanine + D-Glutamate <=> ADP + Orthophosphate + UDP-N-acetylmuramoyl-L-alanyl-D-glutamate (R02783, EC 6.3.2.9). Catalysed by UDP-N-acetylmuramoylalanine--D-glutamate ligase: murD (A5CBH24_13130).
- UDP-N-acetylmuramoyl-L-alanyl-gamma-D-glutamyl-L-lysine <=> UDPMurNAc(oyl-L-Ala-D-gamma-Glu-L-Lys-D-Ala-D-Ala). ATP + UDP-N-acetylmuramoyl-L-alanyl-gamma-D-glutamyl-L-lysine + D-Alanyl-D-alanine <=> ADP + Orthophosphate + UDPMurNAc(oyl-L-Ala-D-gamma-Glu-L-Lys-D-Ala-D-Ala) (R04573, EC 6.3.2.10). Catalysed by Alr-MurF fusion protein: A5CBH24_26720; UDP-N-acetylmuramoyl-tripeptide--D-alanyl-D-alanine ligase: murF.
- UDPMurNAc(oyl-L-Ala-D-gamma-Glu-L-Lys-D-Ala-D-Ala) <=> MurAc(oyl-L-Ala-D-gamma-Glu-L-Lys-D-Ala-D-Ala)-diphospho-undecaprenol. UDPMurNAc(oyl-L-Ala-D-gamma-Glu-L-Lys-D-Ala-D-Ala) + di-trans,poly-cis-Undecaprenyl phosphate <=> UMP + MurAc(oyl-L-Ala-D-gamma-Glu-L-Lys-D-Ala-D-Ala)-diphospho-undecaprenol (R05629, EC 2.7.8.13). Catalysed by phospho-N-acetylmuramoyl-pentapeptide-transferase: mraY.
- MurAc(oyl-L-Ala-D-gamma-Glu-L-Lys-D-Ala-D-Ala)-diphospho-undecaprenol <=> Undecaprenyl-diphospho-N-acetylmuramoyl-(N-acetylglucosamine)-L-alanyl-gamma-D-glutamyl-L-lysyl-D-alanyl-D-alanine. MurAc(oyl-L-Ala-D-gamma-Glu-L-Lys-D-Ala-D-Ala)-diphospho-undecaprenol + UDP-N-acetyl-alpha-D-glucosamine <=> Undecaprenyl-diphospho-N-acetylmuramoyl-(N-acetylglucosamine)-L-alanyl-gamma-D-glutamyl-L-lysyl-D-alanyl-D-alanine + UDP (R05662, EC 2.4.1.227). Catalysed by UDP-N-acetylglucosamine--N-acetylmuramyl-(pentapeptide) pyrophosphoryl-undecaprenol N-acetylglucosamine transferase: murG.
- XTP <=> Xanthosine 5'-phosphate. XTP + H2O <=> Xanthosine 5'-phosphate + Diphosphate (R02720, EC 3.6.1.66). Catalysed by XTP/dITP diphosphohydrolase: A5CBH24_11230.
- Pantetheine <=> Pantetheine 4'-phosphate. ATP + Pantetheine <=> ADP + Pantetheine 4'-phosphate (R02971, EC 2.7.1.33). Catalysed by type III pantothenate kinase: coaX.
- UDP-N-acetylmuramoyl-L-alanine <=> UDP-N-acetylmuramate. ATP + UDP-N-acetylmuramate + L-Alanine <=> ADP + Orthophosphate + UDP-N-acetylmuramoyl-L-alanine (R03193, EC 6.3.2.8). Catalysed by UDP-N-acetylmuramate--alanine ligase: A5CBH24_11570.
- 4-Trimethylammoniobutanal <=> 4-Trimethylammoniobutanoate. 4-Trimethylammoniobutanal + NAD+ + H2O <=> 4-Trimethylammoniobutanoate + NADH + H+ (R03283, EC 1.2.1.3). Catalysed by aldehyde dehydrogenase (NAD+): A5CBH24_24920.
- 2-Carboxy-2,5-dihydro-5-oxofuran-2-acetate <=> 2-Oxo-2,3-dihydrofuran-5-acetate. 2-Carboxy-2,5-dihydro-5-oxofuran-2-acetate <=> 2-Oxo-2,3-dihydrofuran-5-acetate + CO2 (R03470, EC 4.1.1.44). Catalysed by 4-carboxymuconolactone decarboxylase: A5CBH24_22220.
- 3'-AMP <=> Adenosine. 3'-AMP + H2O <=> Adenosine + Orthophosphate (R01562, EC 3.1.3.6). Catalysed by 5'/3'-nucleotidase: surE.
- 3'-UMP <=> Uridine. 3'-UMP + H2O <=> Uridine + Orthophosphate (R01877, EC 3.1.3.6). Catalysed by 5'/3'-nucleotidase: surE.
- Carbamate <=> Carbamoyl phosphate. ATP + Carbamate <=> ADP + Carbamoyl phosphate (R01395, EC 6.3.5.5). Catalysed by carbamoyl-phosphate synthase large subunit: carB; carbamoyl-phosphate synthase small subunit: carA.
- D-Allose 6-phosphate <=> D-Allulose 6-phosphate (R09030, EC 5.3.1.6). Catalysed by ribose 5-phosphate isomerase B: A5CBH24_26300.
- L-Selenocysteine <=> L-Alanine + Hydrogen selenide. L-Selenocysteine + Reduced acceptor <=> Hydrogen selenide + L-Alanine + Acceptor (R03599, EC 4.4.1.16). Catalysed by cysteine desulfurase / selenocysteine lyase: A5CBH24_20550.
- Glutaminyl-tRNA <=> L-Glutamine. ATP + L-Glutamine + tRNA(Gln) <=> AMP + Diphosphate + Glutaminyl-tRNA (R03652, EC 6.1.1.18). Catalysed by glutaminyl-tRNA synthetase: glnS (A5CBH24_20080).
- 3'-CMP <=> Cytidine. 3'-CMP + H2O <=> Cytidine + Orthophosphate (R02370, EC 3.1.3.6). Catalysed by 5'/3'-nucleotidase: surE.
- 2-Hydroxyglutarate <=> 2-Hydroxyglutaryl-CoA. Acetyl-CoA + 2-Hydroxyglutarate <=> Acetate + 2-Hydroxyglutaryl-CoA (R04000, EC 2.8.3.12). Catalysed by glutaconate CoA-transferase, subunit B: A5CBH24_21700.
- Globoside <=> alpha-D-Galactosyl-(1->4)-beta-D-galactosyl-(1->4)-beta-D-glucosyl-(1<->1)-ceramide. alpha-D-Galactosyl-(1->4)-beta-D-galactosyl-(1->4)-beta-D-glucosyl-(1<->1)-ceramide + N-Acetyl-D-galactosamine <=> Globoside + H2O (R04184, EC 3.2.1.52). Catalysed by hexosaminidase: A5CBH24_04260, A5CBH24_09800, A5CBH24_23940, A5CBH24_25400.
- alpha-D-Galactosyl-(1->4)-beta-D-galactosyl-(1->4)-beta-D-glucosyl-(1<->1)-ceramide <=> Lactosylceramide. alpha-D-Galactosyl-(1->4)-beta-D-galactosyl-(1->4)-beta-D-glucosyl-(1<->1)-ceramide + H2O <=> D-Galactose + Lactosylceramide (R03618, EC 3.2.1.22). Catalysed by alpha-galactosidase: A5CBH24_02150, A5CBH24_13040.
- N-Acetyl-D-galactosaminyl-(N-acetylneuraminyl)-D-galactosyl-D-glucosylceramide <=> GM3. N-Acetyl-D-galactosaminyl-(N-acetylneuraminyl)-D-galactosyl-D-glucosylceramide + H2O <=> GM3 + N-Acetyl-D-galactosamine (R04586, EC 3.2.1.52). Catalysed by hexosaminidase: A5CBH24_04260, A5CBH24_09800, A5CBH24_23940, A5CBH24_25400.
- 5-Hydroxyindoleacetaldehyde <=> 5-Hydroxyindoleacetate. 5-Hydroxyindoleacetaldehyde + NAD+ + H2O <=> 5-Hydroxyindoleacetate + H+ + NADH (R04903, EC 1.2.1.3). Catalysed by aldehyde dehydrogenase (NAD+): A5CBH24_24920.
- L-Selenocystathionine <=> Selenohomocysteine. L-Selenocystathionine + H2O <=> Selenohomocysteine + Ammonia + Pyruvate (R04941, EC 4.4.1.13). Catalysed by cysteine-S-conjugate beta-lyase: A5CBH24_03060.
- Selenohomocysteine <=> L-Selenomethionine. Selenohomocysteine + 5-Methyltetrahydropteroyltri-L-glutamate <=> L-Selenomethionine + Tetrahydropteroyltri-L-glutamate (R09365, EC 2.1.1.13). Catalysed by 5-methyltetrahydrofolate--homocysteine methyltransferase: metH.
- L-Selenomethionine <=> Selenomethionyl-tRNA(Met). ATP + L-Selenomethionine + tRNA(Met) <=> AMP + Diphosphate + Selenomethionyl-tRNA(Met) (R04773, EC 6.1.1.10). Catalysed by methionyl-tRNA synthetase: metG (A5CBH24_11130).
- GA2 <=> Lactosylceramide. GA2 + H2O <=> Lactosylceramide + N-Acetyl-D-galactosamine (R03492, EC 3.2.1.52). Catalysed by hexosaminidase: A5CBH24_04260, A5CBH24_09800, A5CBH24_23940, A5CBH24_25400.
- Guanosine 3'-phosphate <=> Guanosine. Guanosine 3'-phosphate + H2O <=> Guanosine + Orthophosphate (R02148, EC 3.1.3.6). Catalysed by 5'/3'-nucleotidase: surE.
- trans-3-Chloroacrylic acid <=> trans-3-Chloroallyl aldehyde. trans-3-Chloroallyl aldehyde + H2O <=> trans-3-Chloroacrylic acid + 2 H+ (R05237, EC 1.2.1.3). Catalysed by aldehyde dehydrogenase (NAD+): A5CBH24_24920.
- cis-3-Chloroacrylic acid <=> cis-3-Chloroallyl aldehyde. cis-3-Chloroallyl aldehyde + H2O <=> cis-3-Chloroacrylic acid + 2 H+ (R05238, EC 1.2.1.3). Catalysed by aldehyde dehydrogenase (NAD+): A5CBH24_24920.
- Chloroacetic acid <=> Chloroacetaldehyde. Chloroacetaldehyde + NAD+ + H2O <=> Chloroacetic acid + NADH + H+ (R05286, EC 1.2.1.3). Catalysed by aldehyde dehydrogenase (NAD+): A5CBH24_24920.
- Linamarin <=> Acetone cyanohydrin. Linamarin + H2O <=> Acetone cyanohydrin + beta-D-Glucose (R10040, EC 3.2.1.21). Catalysed by beta-glucosidase: A5CBH24_04080, A5CBH24_14570, A5CBH24_15400, A5CBH24_25360.
- (S)-2-Aminobutanoate <=> 2-Oxobutanoate. (S)-2-Aminobutanoate + 2-Oxoglutarate <=> 2-Oxobutanoate + L-Glutamate (R10991, EC 2.6.1.42). Catalysed by branched-chain amino acid aminotransferase: A5CBH24_11140.
- H. pylori KDO2-lipid IVA <=> Stearoyl-KDO2-lipid IVA. Octadecanoyl-[acyl-carrier protein] + H. pylori KDO2-lipid IVA <=> Stearoyl-KDO2-lipid IVA + Acyl-carrier protein (R12193, EC 2.3.1.-). Catalysed by Kdo2-lipid IVA lauroyltransferase/acyltransferase: A5CBH24_20050.
- Acyl-[acyl-carrier protein] <=> Acyl phosphate. Acyl-[acyl-carrier protein] + Orthophosphate <=> Acyl phosphate + Acyl-carrier protein (R12240, EC 2.3.1.274). Catalysed by phosphate acyltransferase: plsX (A5CBH24_04840).
- Daidzin <=> Daidzein. Daidzin + H2O <=> Daidzein + beta-D-Glucose (R13051, EC 3.2.1.21). Catalysed by beta-glucosidase: A5CBH24_04080, A5CBH24_14570, A5CBH24_15400, A5CBH24_25360.
- Acyl-[acyl-carrier protein] + Malonyl-[acyl-carrier protein] <=> 3-Oxoacyl-[acyl-carrier protein] + CO2 + Acyl-carrier protein (R02768, EC 2.3.1.179). Catalysed by 3-oxoacyl-[acyl-carrier-protein] synthase II: fabF.

## Other genes on the map
- atpA (A5CBH24_17120): V-type ATP synthase alpha chain [K02117; EC 7.1.2.2, 7.2.2.1]
- A5CBH24_17130: ATP synthase subunit B [K02118]
- A5CBH24_17140: ATP synthase subunit D [K02120]
- A5CBH24_17100: hypothetical protein [K02121]
- A5CBH24_17150: V-type ATP synthase subunit I [K02123]
- A5CBH24_17160: V-type ATP synthase subunit K [K02124]
- nagB (A5CBH24_05170): glucosamine-6-phosphate deaminase [K02564; EC 3.5.99.6]
- A5CBH24_05180: putative glucosamine-6-phosphate deaminase-like protein [K02564; EC 3.5.99.6]
- ftsI (A5CBH24_13090): penicillin-binding protein [K03587; EC 3.4.16.4]
- A5CBH24_16460: penicillin-binding protein 1A [K05366; EC 2.4.99.28, 3.4.16.4]
- A5CBH24_06120: penicillin-binding protein 1C [K05367; EC 2.4.99.28]
- A5CBH24_08320: penicillin-binding protein 2 [K05515; EC 3.4.16.4]

The pathway described above: Metabolic pathways - Alistipes communis
KEGG pathway acou01100

## Modules complete in this genome
- Lysine biosynthesis, DAP aminotransferase pathway, aspartate => lysine (M00527)
- Valine/isoleucine biosynthesis, pyruvate => valine / 2-oxobutanoate => isoleucine (M00019)
- Serine biosynthesis, glycerate-3P => serine (M00020)
- Tetrahydrofolate biosynthesis, GTP => THF (M00126)
- Histidine biosynthesis, PRPP => histidine (M00026)
- De novo purine biosynthesis, PRPP + glutamine => IMP (M00048)
- beta-Oxidation, acyl-CoA synthesis (M00086)
- CMP-KDO biosynthesis, ribulose-5P => CMP-KDO (M00063)
- Glycolysis, core module involving three-carbon compounds (M00002)
- PRPP biosynthesis, ribose-5P => PRPP (M00005)
- Glycolysis (Embden-Meyerhof pathway), glucose => pyruvate (M00001)
- NAD biosynthesis, aspartate => quinolinate => NAD (M00115)
- Proline biosynthesis, glutamate => proline (M00015)
- Coenzyme A biosynthesis, pantothenate => CoA (M00120)
- Glycine cleavage system (M00621)
- Leucine biosynthesis, 2-oxoisovalerate => 2-oxoisocaproate (M00432)
- Fatty acid biosynthesis, elongation (M00083)
- Pyruvate oxidation, pyruvate => acetyl-CoA (M00307)
- Phosphatidylethanolamine (PE) biosynthesis, PA => PS => PE (M00093)
- CAM (Crassulacean acid metabolism), light (M00169)
- dTDP-L-Rha biosynthesis, Glc-1P => dTDP-L-Rha (M00793)
- Menaquinone biosynthesis, futalosine pathway (M00930)
- UDP-GalNAcA biosynthesis, UDP-GlcNAc => UDP-GalNAcA (M01036)
- GDP-Man biosynthesis, Fru-6P => GDP-Man (M01000)

## Related pathways
- Glycolysis / Gluconeogenesis; Citrate cycle (TCA cycle); Pentose phosphate pathway; Pentose and glucuronate interconversions; Fructose and mannose metabolism; Galactose metabolism; Ascorbate and aldarate metabolism; Fatty acid biosynthesis; Fatty acid degradation; Secondary bile acid biosynthesis; Ubiquinone and other terpenoid-quinone biosynthesis; Oxidative phosphorylation; Arginine biosynthesis; Purine metabolism; Pyrimidine metabolism; Alanine, aspartate and glutamate metabolism; Glycine, serine and threonine metabolism; Monobactam biosynthesis; Cysteine and methionine metabolism; Valine, leucine and isoleucine degradation; Valine, leucine and isoleucine biosynthesis; Lysine biosynthesis; Lysine degradation; Arginine and proline metabolism; Carbapenem biosynthesis; Histidine metabolism; Tyrosine metabolism; Phenylalanine metabolism; Benzoate degradation; Tryptophan metabolism; Phenylalanine, tyrosine and tryptophan biosynthesis; Novobiocin biosynthesis; beta-Alanine metabolism; Taurine and hypotaurine metabolism; Selenocompound metabolism; Cyanoamino acid metabolism; D-Amino acid metabolism; Glutathione metabolism; Starch and sucrose metabolism; Other glycan degradation; Amino sugar and nucleotide sugar metabolism; Streptomycin biosynthesis; Polyketide sugar unit biosynthesis; Acarbose and validamycin biosynthesis; Lipopolysaccharide biosynthesis; O-Antigen nucleotide sugar biosynthesis; Exopolysaccharide biosynthesis; Peptidoglycan biosynthesis; Teichoic acid biosynthesis; Glycerolipid metabolism; Glycerophospholipid metabolism; Sphingolipid metabolism; Pyruvate metabolism; Chloroalkane and chloroalkene degradation; Glyoxylate and dicarboxylate metabolism; Propanoate metabolism; Butanoate metabolism; C5-Branched dibasic acid metabolism; One carbon pool by folate; Methane metabolism; Carbon fixation by Calvin cycle; Other carbon fixation pathways; Thiamine metabolism; Riboflavin metabolism; Vitamin B6 metabolism; Nicotinate and nicotinamide metabolism; Pantothenate and CoA biosynthesis; Biotin metabolism; Lipoic acid metabolism; Folate biosynthesis; Porphyrin metabolism; Terpenoid backbone biosynthesis; Nitrogen metabolism; Degradation of flavonoids; Biosynthesis of various plant secondary metabolites
